Pathway: Biosynthesis of amino acids - Virgibacillus sp. SK37
KEGG pathway vir01230
Organism: Virgibacillus sp. SK37 (Prokaryotes > Bacteria > Bacilli > Virgibacillus)
Genes are placed on KEGG's reference pathway by orthology. The organism may not use every step.
Class: Pathway map

This map presents a modular architecture of the biosynthesis pathways of twenty amino acids, which may be viewed as consisting of the core part and its extensions. The core part is the KEGG module for conversion of three-carbon compounds from glyceraldehyde-3P to pyruvate, together with the pathways around serine and glycine. This KEGG module is the most conserved one in the KEGG MODULE database and is found in almost all the completely sequenced genomes. The extensions are the pathways containing the reaction modules RM001, RM033, RM032, and RM002 for biosynthesis of branched-chain amino acids (left) and basic amino acids (bottom), and the pathways for biosynthesis of histidine and aromatic amino acids (top right). It is interesting to note that the so-called essential amino acids that cannot be synthesized in human and other organisms generally appear in these extensions. Furthermore, the bottom extension of basic amino acids appears to be most divergent containing multiple pathways for lysine biosynthesis and multiple gene sets for arginine biosynthesis.

Valine/isoleucine biosynthesis, pyruvate => valine / 2-oxobutanoate => isoleucine (module M00019, complete in this genome):
Step 1: Pyruvate => (S)-2-Acetolactate. (S)-2-Acetolactate + CO2 <=> 2 Pyruvate (R00226, EC 2.2.1.6). Catalysed by acetolactate synthase I/II/III large subunit: X953_03815, X953_14715; acetolactate synthase I/III small subunit: X953_14710.
Step 2: (S)-2-Acetolactate <=> 3-Hydroxy-3-methyl-2-oxobutanoic acid (R05071, EC 1.1.1.86). Catalysed by ketol-acid reductoisomerase: X953_14705.
Step 3: 3-Hydroxy-3-methyl-2-oxobutanoic acid => (R)-2,3-Dihydroxy-3-methylbutanoate. (R)-2,3-Dihydroxy-3-methylbutanoate + NADP+ <=> 3-Hydroxy-3-methyl-2-oxobutanoic acid + NADPH + H+ (R04440, EC 1.1.1.86). Catalysed by ketol-acid reductoisomerase: X953_14705.
* Alternative to steps 2-3: (S)-2-Acetolactate => (R)-2,3-Dihydroxy-3-methylbutanoate. (R)-2,3-Dihydroxy-3-methylbutanoate + NADP+ <=> (S)-2-Acetolactate + NADPH + H+ (R04439, EC 1.1.1.86). Catalysed by ketol-acid reductoisomerase: X953_14705.
Step 4: (R)-2,3-Dihydroxy-3-methylbutanoate => 3-Methyl-2-oxobutanoic acid. (R)-2,3-Dihydroxy-3-methylbutanoate <=> 3-Methyl-2-oxobutanoic acid + H2O (R04441, EC 4.2.1.9). Catalysed by dihydroxy-acid dehydratase: X953_14720.
Step 5: 3-Methyl-2-oxobutanoic acid <=> L-Valine. L-Valine + 2-Oxoglutarate <=> 3-Methyl-2-oxobutanoic acid + L-Glutamate (R01214, EC 2.6.1.42). Catalysed by branched-chain amino acid aminotransferase: X953_04610.
Step 6: New starting compound: 2-Oxobutanoate => (S)-2-Aceto-2-hydroxybutanoate. Pyruvate + 2-Oxobutanoate <=> (S)-2-Aceto-2-hydroxybutanoate + CO2 (R08648, EC 2.2.1.6). Catalysed by acetolactate synthase I/II/III large subunit: X953_03815, X953_14715; acetolactate synthase I/III small subunit: X953_14710.
Step 7: (S)-2-Aceto-2-hydroxybutanoate <=> (R)-3-Hydroxy-3-methyl-2-oxopentanoate (R05069, EC 1.1.1.86). Catalysed by ketol-acid reductoisomerase: X953_14705.
Step 8: (R)-3-Hydroxy-3-methyl-2-oxopentanoate => (R)-2,3-Dihydroxy-3-methylpentanoate. (R)-2,3-Dihydroxy-3-methylpentanoate + NADP+ <=> (R)-3-Hydroxy-3-methyl-2-oxopentanoate + NADPH + H+ (R05068, EC 1.1.1.86). Catalysed by ketol-acid reductoisomerase: X953_14705.
Step 9: (R)-2,3-Dihydroxy-3-methylpentanoate => (S)-3-Methyl-2-oxopentanoic acid. (R)-2,3-Dihydroxy-3-methylpentanoate <=> (S)-3-Methyl-2-oxopentanoic acid + H2O (R05070, EC 4.2.1.9). Catalysed by dihydroxy-acid dehydratase: X953_14720.
Step 10: (S)-3-Methyl-2-oxopentanoic acid <=> L-Isoleucine. L-Isoleucine + 2-Oxoglutarate <=> (S)-3-Methyl-2-oxopentanoic acid + L-Glutamate (R02199, EC 2.6.1.42). Catalysed by branched-chain amino acid aminotransferase: X953_04610.

Lysine biosynthesis, acetyl-DAP pathway, aspartate => lysine (module M00525, complete in this genome):
Step 1: L-Aspartate => 4-Phospho-L-aspartate. ATP + L-Aspartate <=> ADP + 4-Phospho-L-aspartate (R00480, EC 2.7.2.4). Catalysed by aspartate kinase: X953_10400, X953_11640.
Step 2: 4-Phospho-L-aspartate => L-Aspartate 4-semialdehyde. L-Aspartate 4-semialdehyde + Orthophosphate + NADP+ <=> 4-Phospho-L-aspartate + NADPH + H+ (R02291, EC 1.2.1.11). Catalysed by aspartate-semialdehyde dehydrogenase: X953_11645.
Step 3: L-Aspartate 4-semialdehyde => (2S,4S)-4-Hydroxy-2,3,4,5-tetrahydrodipicolinate. L-Aspartate 4-semialdehyde + Pyruvate <=> (2S,4S)-4-Hydroxy-2,3,4,5-tetrahydrodipicolinate + H2O (R10147, EC 4.3.3.7). Catalysed by 4-hydroxy-tetrahydrodipicolinate synthase: X953_11635, X953_15935, X953_19095.
Step 4: (2S,4S)-4-Hydroxy-2,3,4,5-tetrahydrodipicolinate => 2,3,4,5-Tetrahydrodipicolinate. 2,3,4,5-Tetrahydrodipicolinate + NAD+ + H2O <=> (2S,4S)-4-Hydroxy-2,3,4,5-tetrahydrodipicolinate + NADH + H+ (R04198, EC 1.17.1.8). Catalysed by 4-hydroxy-tetrahydrodipicolinate reductase: X953_10965. Alternatively: 2,3,4,5-Tetrahydrodipicolinate + NADP+ + H2O <=> (2S,4S)-4-Hydroxy-2,3,4,5-tetrahydrodipicolinate + NADPH + H+ (R04199, EC 1.17.1.8). Catalysed by 4-hydroxy-tetrahydrodipicolinate reductase: X953_10965.
Step 5: 2,3,4,5-Tetrahydrodipicolinate => N-Acetyl-L-2-amino-6-oxopimelate. 2,3,4,5-Tetrahydrodipicolinate + Acetyl-CoA + H2O <=> N-Acetyl-L-2-amino-6-oxopimelate + CoA (R04364, EC 2.3.1.89). Catalysed by tetrahydrodipicolinate N-acetyltransferase: X953_12740.
Step 6: N-Acetyl-L-2-amino-6-oxopimelate => N6-Acetyl-LL-2,6-diaminoheptanedioate. N6-Acetyl-LL-2,6-diaminoheptanedioate + 2-Oxoglutarate <=> N-Acetyl-L-2-amino-6-oxopimelate + L-Glutamate (R04467, EC 2.6.1.-). Catalysed by aminotransferase: X953_12800.
Step 7: N6-Acetyl-LL-2,6-diaminoheptanedioate => LL-2,6-Diaminoheptanedioate. N6-Acetyl-LL-2,6-diaminoheptanedioate + H2O <=> Acetate + LL-2,6-Diaminoheptanedioate (R02733, EC 3.5.1.47). Catalysed by N-acetyldiaminopimelate deacetylase: X953_12735.
Step 8: LL-2,6-Diaminoheptanedioate <=> meso-2,6-Diaminoheptanedioate (R02735, EC 5.1.1.7). Catalysed by diaminopimelate epimerase: X953_13405.
Step 9: meso-2,6-Diaminoheptanedioate => L-Lysine. meso-2,6-Diaminoheptanedioate <=> L-Lysine + CO2 (R00451, EC 4.1.1.20). Catalysed by diaminopimelate decarboxylase: X953_10620.

Histidine biosynthesis, PRPP => histidine (module M00026, complete in this genome):
Step 1: 5-Phospho-alpha-D-ribose 1-diphosphate => 1-(5-Phospho-D-ribosyl)-ATP. 1-(5-Phospho-D-ribosyl)-ATP + Diphosphate <=> ATP + 5-Phospho-alpha-D-ribose 1-diphosphate (R01071, EC 2.4.2.17). Catalysed by ATP phosphoribosyltransferase: X953_02640; ATP phosphoribosyltransferase regulatory subunit: X953_02645.
Step 2: 1-(5-Phospho-D-ribosyl)-ATP => Phosphoribosyl-AMP. 1-(5-Phospho-D-ribosyl)-ATP + H2O <=> Phosphoribosyl-AMP + Diphosphate (R04035, EC 3.6.1.31). Catalysed by phosphoribosyl-AMP cyclohydrolase / phosphoribosyl-ATP pyrophosphohydrolase: X953_02610.
Step 3: Phosphoribosyl-AMP => 5-(5-Phospho-D-ribosylaminoformimino)-1-(5-phosphoribosyl)-imidazole-4-carboxamide. Phosphoribosyl-AMP + H2O <=> 5-(5-Phospho-D-ribosylaminoformimino)-1-(5-phosphoribosyl)-imidazole-4-carboxamide (R04037, EC 3.5.4.19). Catalysed by phosphoribosyl-AMP cyclohydrolase / phosphoribosyl-ATP pyrophosphohydrolase: X953_02610.
Step 4: 5-(5-Phospho-D-ribosylaminoformimino)-1-(5-phosphoribosyl)-imidazole-4-carboxamide <=> N-(5'-Phospho-D-1'-ribulosylformimino)-5-amino-1-(5''-phospho-D-ribosyl)-4-imidazolecarboxamide (R04640, EC 5.3.1.16). Catalysed by phosphoribosylformimino-5-aminoimidazole carboxamide ribotide isomerase: X953_02620.
Step 5: N-(5'-Phospho-D-1'-ribulosylformimino)-5-amino-1-(5''-phospho-D-ribosyl)-4-imidazolecarboxamide => D-erythro-1-(Imidazol-4-yl)glycerol 3-phosphate. N-(5'-Phospho-D-1'-ribulosylformimino)-5-amino-1-(5''-phospho-D-ribosyl)-4-imidazolecarboxamide + L-Glutamine <=> D-erythro-1-(Imidazol-4-yl)glycerol 3-phosphate + 1-(5'-Phosphoribosyl)-5-amino-4-imidazolecarboxamide + L-Glutamate (R04558, EC 4.3.2.10). Catalysed by imidazole glycerol-phosphate synthase subunit HisF: X953_02615; imidazole glycerol-phosphate synthase subunit HisH: hisH (X953_02625).
Step 6: D-erythro-1-(Imidazol-4-yl)glycerol 3-phosphate => 3-(Imidazol-4-yl)-2-oxopropyl phosphate. D-erythro-1-(Imidazol-4-yl)glycerol 3-phosphate <=> 3-(Imidazol-4-yl)-2-oxopropyl phosphate + H2O (R03457, EC 4.2.1.19). Catalysed by imidazoleglycerol-phosphate dehydratase: hisB (X953_02630).
Step 7: 3-(Imidazol-4-yl)-2-oxopropyl phosphate => L-Histidinol phosphate. L-Histidinol phosphate + 2-Oxoglutarate <=> 3-(Imidazol-4-yl)-2-oxopropyl phosphate + L-Glutamate (R03243, EC 2.6.1.9). Catalysed by histidinol-phosphate aminotransferase: X953_02605, X953_10895.
Step 8: L-Histidinol phosphate => L-Histidinol. L-Histidinol phosphate + H2O <=> L-Histidinol + Orthophosphate (R03013, EC 3.1.3.15). Catalysed by histidinol-phosphatase (PHP family): X953_02650.
Step 9: L-Histidinol => L-Histidinal. L-Histidinol + NAD+ <=> L-Histidinal + NADH + H+ (R03012, EC 1.1.1.23). Catalysed by histidinol dehydrogenase: X953_02635.
Step 10: L-Histidinal => L-Histidine. L-Histidinal + H2O + NAD+ <=> L-Histidine + NADH + H+ (R01163, EC 1.1.1.23). Catalysed by histidinol dehydrogenase: X953_02635.

Shikimate pathway, phosphoenolpyruvate + erythrose-4P => chorismate (module M00022, complete in this genome):
Step 1: Phosphoenolpyruvate + D-Erythrose 4-phosphate => 2-Dehydro-3-deoxy-D-arabino-heptonate 7-phosphate. Phosphoenolpyruvate + D-Erythrose 4-phosphate + H2O <=> 2-Dehydro-3-deoxy-D-arabino-heptonate 7-phosphate + Orthophosphate (R01826, EC 2.5.1.54). Catalysed by 3-deoxy-7-phosphoheptulonate synthase / chorismate mutase: X953_08425.
Step 2: 2-Dehydro-3-deoxy-D-arabino-heptonate 7-phosphate => 3-Dehydroquinate. 2-Dehydro-3-deoxy-D-arabino-heptonate 7-phosphate <=> 3-Dehydroquinate + Orthophosphate (R03083, EC 4.2.3.4). Catalysed by 3-dehydroquinate synthase: X953_10885.
Step 3: 3-Dehydroquinate => 3-Dehydroshikimate. 3-Dehydroquinate <=> 3-Dehydroshikimate + H2O (R03084, EC 4.2.1.10). Catalysed by 3-dehydroquinate dehydratase I: X953_13885.
Step 4: 3-Dehydroshikimate => Shikimate. Shikimate + NADP+ <=> 3-Dehydroshikimate + NADPH + H+ (R02413, EC 1.1.1.25). Catalysed by shikimate dehydrogenase: X953_09505.
Step 5: Shikimate => Shikimate 3-phosphate. ATP + Shikimate <=> ADP + Shikimate 3-phosphate (R02412, EC 2.7.1.71). Catalysed by shikimate kinase: X953_13890.
Step 6: Shikimate 3-phosphate => 5-O-(1-Carboxyvinyl)-3-phosphoshikimate. Phosphoenolpyruvate + Shikimate 3-phosphate <=> Orthophosphate + 5-O-(1-Carboxyvinyl)-3-phosphoshikimate (R03460, EC 2.5.1.19). Catalysed by 3-phosphoshikimate 1-carboxyvinyltransferase: X953_10905.
Step 7: 5-O-(1-Carboxyvinyl)-3-phosphoshikimate => Chorismate. 5-O-(1-Carboxyvinyl)-3-phosphoshikimate <=> Chorismate + Orthophosphate (R01714, EC 4.2.3.5). Catalysed by chorismate synthase: X953_10880.

Glycolysis, core module involving three-carbon compounds (module M00002, complete in this genome):
Step 1: Glycerone phosphate <=> D-Glyceraldehyde 3-phosphate. D-Glyceraldehyde 3-phosphate <=> Glycerone phosphate (R01015, EC 5.3.1.1). Catalysed by triosephosphate isomerase (TIM): tpiA (X953_13800).
Step 2: D-Glyceraldehyde 3-phosphate <=> 3-Phospho-D-glyceroyl phosphate. D-Glyceraldehyde 3-phosphate + Orthophosphate + NAD+ <=> 3-Phospho-D-glyceroyl phosphate + NADH + H+ (R01061, EC 1.2.1.12, 1.2.1.59). Catalysed by glyceraldehyde 3-phosphate dehydrogenase (phosphorylating): gapA (X953_13810); glyceraldehyde-3-phosphate dehydrogenase (NAD(P)+) (phosphorylating): gapA (X953_08770). Alternatively: D-Glyceraldehyde 3-phosphate + Orthophosphate + NADP+ <=> 3-Phospho-D-glyceroyl phosphate + NADPH + H+ (R01063, EC 1.2.1.59). Catalysed by glyceraldehyde-3-phosphate dehydrogenase (NAD(P)+) (phosphorylating): gapA.
Step 3: 3-Phospho-D-glyceroyl phosphate <=> 3-Phospho-D-glycerate. ATP + 3-Phospho-D-glycerate <=> ADP + 3-Phospho-D-glyceroyl phosphate (R01512, EC 2.7.2.3). Catalysed by phosphoglycerate kinase: pgk (X953_13805).
Step 4: 3-Phospho-D-glycerate <=> 2-Phospho-D-glycerate. 2-Phospho-D-glycerate <=> 3-Phospho-D-glycerate (R01518, EC 5.4.2.11, 5.4.2.12). Catalysed by 2,3-bisphosphoglycerate-dependent phosphoglycerate mutase: X953_18650; 2,3-bisphosphoglycerate-independent phosphoglycerate mutase: X953_13795; 2,3-bisphosphoglycerate-dependent phosphoglycerate mutase: X953_07425.
Step 5: 2-Phospho-D-glycerate <=> Phosphoenolpyruvate. 2-Phospho-D-glycerate <=> Phosphoenolpyruvate + H2O (R00658, EC 4.2.1.11). Catalysed by enolase 1/2/3: eno (X953_13790).
Step 6: Phosphoenolpyruvate => Pyruvate. ATP + Pyruvate <=> ADP + Phosphoenolpyruvate (R00200, EC 2.7.1.40). Catalysed by pyruvate kinase: X953_08710.

Tryptophan biosynthesis, chorismate => tryptophan (module M00023, complete in this genome):
Step 1: Chorismate => Anthranilate. Chorismate + Ammonia <=> Anthranilate + Pyruvate + H2O (R00985, EC 4.1.3.27). Catalysed by anthranilate synthase component I: X953_02435; anthranilate synthase component II: X953_02430. Alternatively: Chorismate + L-Glutamine <=> Anthranilate + Pyruvate + L-Glutamate (R00986, EC 4.1.3.27). Catalysed by anthranilate synthase component I: X953_02435; anthranilate synthase component II: X953_02430.
Step 2: Anthranilate => N-(5-Phospho-D-ribosyl)anthranilate. N-(5-Phospho-D-ribosyl)anthranilate + Diphosphate <=> Anthranilate + 5-Phospho-alpha-D-ribose 1-diphosphate (R01073, EC 2.4.2.18). Catalysed by anthranilate phosphoribosyltransferase: X953_02425.
Step 3: N-(5-Phospho-D-ribosyl)anthranilate <=> 1-(2-Carboxyphenylamino)-1-deoxy-D-ribulose 5-phosphate (R03509, EC 5.3.1.24). Catalysed by phosphoribosylanthranilate isomerase: X953_02415.
Step 4: 1-(2-Carboxyphenylamino)-1-deoxy-D-ribulose 5-phosphate => Indoleglycerol phosphate. 1-(2-Carboxyphenylamino)-1-deoxy-D-ribulose 5-phosphate <=> Indoleglycerol phosphate + CO2 + H2O (R03508, EC 4.1.1.48). Catalysed by indole-3-glycerol phosphate synthase: X953_02420.
Step 5: Indoleglycerol phosphate => L-Tryptophan. L-Serine + Indoleglycerol phosphate <=> L-Tryptophan + D-Glyceraldehyde 3-phosphate + H2O (R02722, EC 4.2.1.20). Catalysed by tryptophan synthase alpha chain: X953_02405; tryptophan synthase beta chain: X953_02410.

Ornithine biosynthesis, glutamate => ornithine (module M00028, complete in this genome):
Step 1: L-Glutamate => N-Acetyl-L-glutamate. Acetyl-CoA + L-Glutamate <=> CoA + N-Acetyl-L-glutamate (R00259, EC 2.3.1.1). Catalysed by glutamate N-acetyltransferase / amino-acid N-acetyltransferase: X953_04770.
Step 2: N-Acetyl-L-glutamate => N-Acetyl-L-glutamate 5-phosphate. ATP + N-Acetyl-L-glutamate <=> ADP + N-Acetyl-L-glutamate 5-phosphate (R02649, EC 2.7.2.8). Catalysed by acetylglutamate kinase: X953_04775.
Step 3: N-Acetyl-L-glutamate 5-phosphate => N-Acetyl-L-glutamate 5-semialdehyde. N-Acetyl-L-glutamate 5-semialdehyde + Orthophosphate + NADP+ <=> N-Acetyl-L-glutamate 5-phosphate + NADPH + H+ (R03443, EC 1.2.1.38). Catalysed by N-acetyl-gamma-glutamyl-phosphate reductase: X953_04765.
Step 4: N-Acetyl-L-glutamate 5-semialdehyde => N-Acetylornithine. N-Acetylornithine + 2-Oxoglutarate <=> N-Acetyl-L-glutamate 5-semialdehyde + L-Glutamate (R02283, EC 2.6.1.11). Catalysed by acetylornithine/N-succinyldiaminopimelate aminotransferase: argD (X953_04780).
Step 5: N-Acetylornithine => L-Ornithine. N-Acetylornithine + L-Glutamate <=> L-Ornithine + N-Acetyl-L-glutamate (R02282, EC 2.3.1.35). Catalysed by glutamate N-acetyltransferase / amino-acid N-acetyltransferase: X953_04770.

Pentose phosphate pathway, non-oxidative phase, fructose-6P => ribose-5P (module M00007, complete in this genome):
Step 1: D-Fructose 6-phosphate + D-Glyceraldehyde 3-phosphate <=> D-Erythrose 4-phosphate + D-Xylulose 5-phosphate (R01067, EC 2.2.1.1). Catalysed by transketolase: X953_11440.
Step 2: D-Erythrose 4-phosphate + D-Fructose 6-phosphate <=> Sedoheptulose 7-phosphate + D-Glyceraldehyde 3-phosphate. Sedoheptulose 7-phosphate + D-Glyceraldehyde 3-phosphate <=> D-Erythrose 4-phosphate + D-Fructose 6-phosphate (R08575, EC 2.2.1.2). Catalysed by transaldolase: X953_17415.
Step 3: Sedoheptulose 7-phosphate + D-Glyceraldehyde 3-phosphate <=> D-Ribose 5-phosphate + D-Xylulose 5-phosphate (R01641, EC 2.2.1.1). Catalysed by transketolase: X953_11440.
Step 4: D-Xylulose 5-phosphate <=> D-Ribulose 5-phosphate. D-Ribulose 5-phosphate <=> D-Xylulose 5-phosphate (R01529, EC 5.1.3.1). Catalysed by ribulose-phosphate 3-epimerase: X953_12175.
Step 5: D-Ribulose 5-phosphate <=> D-Ribose 5-phosphate. D-Ribose 5-phosphate <=> D-Ribulose 5-phosphate (R01056, EC 5.3.1.6). Catalysed by ribose 5-phosphate isomerase A: X953_14595; ribose 5-phosphate isomerase B: X953_17340.

Citrate cycle, first carbon oxidation, oxaloacetate => 2-oxoglutarate (module M00010, complete in this genome):
Step 1: Oxaloacetate + Acetyl-CoA => Citrate. Citrate + CoA <=> Acetyl-CoA + H2O + Oxaloacetate (R00351, EC 2.3.3.1). Catalysed by citrate synthase: X953_08725.
Step 2: Citrate => Isocitrate. Citrate <=> cis-Aconitate + H2O (R01325, EC 4.2.1.3). Catalysed by aconitate hydratase: X953_02320, X953_11395, X953_12970. Then: Isocitrate <=> cis-Aconitate + H2O (R01900, EC 4.2.1.3). Catalysed by aconitate hydratase: X953_02320, X953_11395, X953_12970. Alternatively: Citrate <=> Isocitrate (R01324, EC 4.2.1.3). Catalysed by aconitate hydratase: X953_02320, X953_11395, X953_12970.
Step 3: Isocitrate => 2-Oxoglutarate. Isocitrate + NADP+ <=> Oxalosuccinate + NADPH + H+ (R01899, EC 1.1.1.42). Catalysed by isocitrate dehydrogenase: X953_08730. Then: Oxalosuccinate <=> 2-Oxoglutarate + CO2 (R00268, EC 1.1.1.42). Catalysed by isocitrate dehydrogenase: X953_08730. Alternatively: Isocitrate + NADP+ <=> 2-Oxoglutarate + CO2 + NADPH + H+ (R00267, EC 1.1.1.42). Catalysed by isocitrate dehydrogenase: X953_08730.

Proline biosynthesis, glutamate => proline (module M00015, complete in this genome):
Step 1: L-Glutamate => L-Glutamyl 5-phosphate. ATP + L-Glutamate <=> ADP + L-Glutamyl 5-phosphate (R00239, EC 2.7.2.11). Catalysed by glutamate 5-kinase: X953_04570.
Step 2: L-Glutamyl 5-phosphate => L-Glutamate 5-semialdehyde. L-Glutamate 5-semialdehyde + Orthophosphate + NADP+ <=> L-Glutamyl 5-phosphate + NADPH + H+ (R03313, EC 1.2.1.41). Catalysed by glutamate-5-semialdehyde dehydrogenase: proA (X953_04575).
Step 3: L-Glutamate 5-semialdehyde => (S)-1-Pyrroline-5-carboxylate. L-Glutamate 5-semialdehyde <=> (S)-1-Pyrroline-5-carboxylate + H2O (R03314). Non-enzymatic.
Step 4: (S)-1-Pyrroline-5-carboxylate => L-Proline. L-Proline + NADP+ <=> (S)-1-Pyrroline-5-carboxylate + NADPH + H+ (R01251, EC 1.5.1.2). Catalysed by pyrroline-5-carboxylate reductase: X953_00115.

Arginine biosynthesis, ornithine => arginine (module M00844, complete in this genome):
Step 1: Carbamoyl phosphate + L-Ornithine => L-Citrulline. Carbamoyl phosphate + L-Ornithine <=> Orthophosphate + L-Citrulline (R01398, EC 2.1.3.3). Catalysed by ornithine carbamoyltransferase: X953_02145.
Step 2: L-Citrulline + L-Aspartate => N-(L-Arginino)succinate. ATP + L-Citrulline + L-Aspartate <=> AMP + Diphosphate + N-(L-Arginino)succinate (R01954, EC 6.3.4.5). Catalysed by argininosuccinate synthase: X953_18205.
Step 3: N-(L-Arginino)succinate => L-Arginine + Fumarate. N-(L-Arginino)succinate <=> Fumarate + L-Arginine (R01086, EC 4.3.2.1). Catalysed by argininosuccinate lyase: X953_16660, X953_18200.

Cysteine biosynthesis, serine => cysteine (module M00021, complete in this genome):
Step 1: L-Serine => O-Acetyl-L-serine. L-Serine + Acetyl-CoA <=> O-Acetyl-L-serine + CoA (R00586, EC 2.3.1.30). Catalysed by serine O-acetyltransferase: X953_00575.
Step 2: O-Acetyl-L-serine + Hydrogen sulfide => L-Cysteine. O-Acetyl-L-serine + Hydrogen sulfide <=> L-Cysteine + Acetate (R00897, EC 2.5.1.47). Catalysed by cysteine synthase: X953_00480, X953_11265.

Methionine biosynthesis, aspartate => homoserine => methionine (module M00017, partly present):
Step 1: L-Aspartate => 4-Phospho-L-aspartate. Reaction R00480 (X953_10400, X953_11640), as in step 1 of module M00525.
Step 2: 4-Phospho-L-aspartate => L-Aspartate 4-semialdehyde. Reaction R02291 (X953_11645), as in step 2 of module M00525.
Step 3: L-Aspartate 4-semialdehyde => L-Homoserine. L-Homoserine + NAD+ <=> L-Aspartate 4-semialdehyde + NADH + H+ (R01773, EC 1.1.1.3). Catalysed by homoserine dehydrogenase: X953_02160. Alternatively: L-Homoserine + NADP+ <=> L-Aspartate 4-semialdehyde + NADPH + H+ (R01775, EC 1.1.1.3). Catalysed by homoserine dehydrogenase: X953_02160.
Step 4: L-Homoserine => O-Succinyl-L-homoserine. Succinyl-CoA + L-Homoserine <=> CoA + O-Succinyl-L-homoserine (R01777, EC 2.3.1.46). Catalysed by homoserine O-succinyltransferase/O-acetyltransferase: X953_19080.
Step 5: O-Succinyl-L-homoserine => L-Cystathionine. Reaction R03260. No gene is listed for this step.
Step 6: From the product of step 3: L-Homoserine => O-Phospho-L-homoserine. Reaction R01771. No gene is listed for this step.
Step 7: O-Phospho-L-homoserine => L-Cystathionine. Reaction R13363. No gene is listed for this step.
Step 8: L-Cystathionine => L-Homocysteine. L-Cystathionine + H2O <=> L-Homocysteine + Ammonia + Pyruvate (R01286, EC 4.4.1.13). Catalysed by cysteine-S-conjugate beta-lyase: X953_13345.
Step 9: L-Homocysteine => L-Methionine. Reaction R00946 or R04405. No gene is listed for this step.

Cysteine biosynthesis, methionine => cysteine (module M00609, partly present):
Step 1: L-Methionine => S-Adenosyl-L-methionine. Orthophosphate + Diphosphate + S-Adenosyl-L-methionine <=> ATP + L-Methionine + H2O (R00177, EC 2.5.1.6). Catalysed by S-adenosylmethionine synthetase: X953_13215.
Step 2: S-Adenosyl-L-methionine <=> S-Adenosyl-L-homocysteine (R10404, EC 2.1.1.-). Catalysed by putative AdoMet-dependent methyltransferase: X953_17955.
Step 3: S-Adenosyl-L-homocysteine => S-Ribosyl-L-homocysteine. S-Adenosyl-L-homocysteine + H2O <=> S-Ribosyl-L-homocysteine + Adenine (R00194, EC 3.2.2.9). Catalysed by adenosylhomocysteine nucleosidase: X953_06485, X953_09445.
Step 4: S-Ribosyl-L-homocysteine => L-Homocysteine. S-Ribosyl-L-homocysteine <=> (S)-4,5-Dihydroxypentane-2,3-dione + L-Homocysteine (R01291, EC 4.4.1.21). Catalysed by S-ribosylhomocysteine lyase: X953_04950.
Step 5: L-Homocysteine => L-Cystathionine. Reaction R10305. No gene is listed for this step.
Step 6: L-Cystathionine => L-Cysteine. L-Cystathionine + H2O <=> L-Cysteine + Ammonia + 2-Oxobutanoate (R01001, EC 4.4.1.1). Catalysed by cystathionine gamma-lyase / homocysteine desulfhydrase: X953_04960.

Phenylalanine biosynthesis, chorismate => phenylpyruvate => phenylalanine (module M00024, partly present):
Step 1: Chorismate <=> Prephenate (R01715, EC 5.4.99.5). Catalysed by chorismate mutase: X953_10890; 3-deoxy-7-phosphoheptulonate synthase / chorismate mutase: X953_08425.
Step 2: Prephenate => Phenylpyruvate. Prephenate <=> Phenylpyruvate + H2O + CO2 (R01373, EC 4.2.1.51). Catalysed by prephenate dehydratase: X953_09220.
Step 3: Phenylpyruvate => L-Phenylalanine. L-Phenylalanine + 2-Oxoglutarate <=> Phenylpyruvate + L-Glutamate (R00694, EC 2.6.1.1, 2.6.1.9). Catalysed by aspartate aminotransferase: X953_11020; histidinol-phosphate aminotransferase: X953_02605, X953_10895.

Tyrosine biosynthesis, chorismate => HPP => tyrosine (module M00025, partly present):
Step 1: Chorismate => Prephenate. Reaction R01715 (X953_10890, X953_08425), as in step 1 of module M00024.
Step 2: Prephenate => 3-(4-Hydroxyphenyl)pyruvate. Prephenate + NAD+ <=> 3-(4-Hydroxyphenyl)pyruvate + CO2 + NADH + H+ (R01728, EC 1.3.1.12). Catalysed by prephenate dehydrogenase: X953_10900.
Step 3: 3-(4-Hydroxyphenyl)pyruvate => L-Tyrosine. L-Tyrosine + 2-Oxoglutarate <=> 3-(4-Hydroxyphenyl)pyruvate + L-Glutamate (R00734, EC 2.6.1.1, 2.6.1.9). Catalysed by aspartate aminotransferase: X953_11020; histidinol-phosphate aminotransferase: X953_02605, X953_10895.

Formaldehyde assimilation, ribulose monophosphate pathway (module M00345, partly present):
Step 1: D-Ribulose 5-phosphate + Formaldehyde <=> D-arabino-Hex-3-ulose 6-phosphate. Reaction R05338. No gene is listed for this step.
Step 2: D-arabino-Hex-3-ulose 6-phosphate <=> D-Fructose 6-phosphate. Reaction R05339. No gene is listed for this step.
Step 3: D-Fructose 6-phosphate <=> D-Fructose 1,6-bisphosphate. ATP + D-Fructose 6-phosphate <=> ADP + D-Fructose 1,6-bisphosphate (R00756, EC 2.7.1.11). Catalysed by 6-phosphofructokinase 1: X953_08705.
Step 4: D-Fructose 1,6-bisphosphate <=> D-Glyceraldehyde 3-phosphate. D-Fructose 1,6-bisphosphate <=> Glycerone phosphate + D-Glyceraldehyde 3-phosphate (R01068, EC 4.1.2.13). Catalysed by fructose-bisphosphate aldolase, class I: X953_07480; fructose-bisphosphate aldolase, class II: X953_17420.

Further reactions:
* N-Succinyl-2-L-amino-6-oxoheptanedioate => N-Succinyl-LL-2,6-diaminoheptanedioate. N-Succinyl-LL-2,6-diaminoheptanedioate + 2-Oxoglutarate <=> N-Succinyl-2-L-amino-6-oxoheptanedioate + L-Glutamate (R04475, EC 2.6.1.17). Catalysed by acetylornithine/N-succinyldiaminopimelate aminotransferase: argD.
* 2,3,4,5-Tetrahydrodipicolinate => LL-2,6-Diaminoheptanedioate. LL-2,6-Diaminoheptanedioate + 2-Oxoglutarate <=> 2,3,4,5-Tetrahydrodipicolinate + L-Glutamate + H2O (R07613, EC 2.6.1.83). Catalysed by LL-diaminopimelate aminotransferase: X953_03810.
* L-Threonine => 2-Oxobutanoate. L-Threonine <=> 2-Oxobutanoate + Ammonia (R00996, EC 4.3.1.19). Catalysed by threonine dehydratase: X953_14575, eutB (X953_14755).
* L-Arginine => L-Ornithine + Urea. L-Arginine + H2O <=> L-Ornithine + Urea (R00551, EC 3.5.3.1). Catalysed by arginase: X953_01240.
* O-Phospho-L-homoserine => L-Threonine. O-Phospho-L-homoserine + H2O <=> L-Threonine + Orthophosphate (R01466, EC 4.2.3.1). Catalysed by threonine synthase: X953_02155, X953_15505.
* (R)-2-Methylmalate => 2-Methylmaleate. (R)-2-Methylmalate <=> 2-Methylmaleate + H2O (R03896, EC 4.2.1.35). Catalysed by 3-isopropylmalate/(R)-2-methylmalate dehydratase large subunit: X953_14690.
* 2-Methylmaleate => D-erythro-3-Methylmalate. 2-Methylmaleate + H2O <=> D-erythro-3-Methylmalate (R03898, EC 4.2.1.35). Catalysed by 3-isopropylmalate/(R)-2-methylmalate dehydratase large subunit: X953_14690.
* D-erythro-3-Methylmalate => 2-Oxobutanoate. 2-Oxobutanoate + CO2 + NADH + H+ <=> D-erythro-3-Methylmalate + NAD+ (R00994, EC 1.1.1.85). Catalysed by 3-isopropylmalate dehydrogenase: X953_14695.
* 3-Phospho-D-glycerate <=> 3-Phosphonooxypyruvate. 3-Phospho-D-glycerate + NAD+ <=> 3-Phosphonooxypyruvate + NADH + H+ (R01513, EC 1.1.1.95). Catalysed by D-3-phosphoglycerate dehydrogenase / 2-oxoglutarate reductase: X953_04620.
* L-Arogenate => L-Phenylalanine. L-Arogenate <=> L-Phenylalanine + H2O + CO2 (R00691, EC 4.2.1.51). Catalysed by prephenate dehydratase: X953_09220.
* D-Ribose 5-phosphate => 5-Phospho-alpha-D-ribose 1-diphosphate. ATP + D-Ribose 5-phosphate <=> AMP + 5-Phospho-alpha-D-ribose 1-diphosphate (R01049, EC 2.7.6.1). Catalysed by ribose-phosphate pyrophosphokinase: X953_00350.
* L-Aspartate 4-semialdehyde => L-2,4-Diaminobutanoate. L-Glutamate + L-Aspartate 4-semialdehyde <=> 2-Oxoglutarate + L-2,4-Diaminobutanoate (R06977, EC 2.6.1.76). Catalysed by diaminobutyrate-2-oxoglutarate transaminase: X953_13105.
* Pyruvate => Oxaloacetate. ATP + Pyruvate + HCO3- <=> ADP + Orthophosphate + Oxaloacetate (R00344, EC 6.4.1.1). Catalysed by pyruvate carboxylase: X953_12560.
* 3-Methyl-2-oxobutanoic acid => alpha-Isopropylmalate. alpha-Isopropylmalate + CoA <=> Acetyl-CoA + 3-Methyl-2-oxobutanoic acid + H2O (R01213, EC 2.3.3.13). Catalysed by 2-isopropylmalate synthase: X953_14700.
* alpha-Isopropylmalate => (2R,3S)-3-Isopropylmalate. (2R,3S)-3-Isopropylmalate <=> alpha-Isopropylmalate (R10170, EC 4.2.1.33). Catalysed by 3-isopropylmalate/(R)-2-methylmalate dehydratase large subunit: X953_14690.
* (2R,3S)-3-Isopropylmalate => 4-Methyl-2-oxopentanoate. (2R,3S)-3-Isopropylmalate + NAD+ <=> 4-Methyl-2-oxopentanoate + CO2 + NADH + H+ (R10052, EC 1.1.1.85). Catalysed by 3-isopropylmalate dehydrogenase: X953_14695.
* L-Aspartate <=> Oxaloacetate. L-Aspartate + 2-Oxoglutarate <=> Oxaloacetate + L-Glutamate (R00355, EC 2.6.1.1). Catalysed by aspartate aminotransferase: X953_11020.
* L-Aspartate => L-Asparagine. ATP + L-Aspartate + L-Glutamine + H2O <=> AMP + Diphosphate + L-Asparagine + L-Glutamate (R00578, EC 6.3.5.4). Catalysed by asparagine synthase (glutamine-hydrolysing): X953_16100, X953_18065.
* L-Glutamate => L-Glutamine. ATP + L-Glutamate + Ammonia <=> ADP + Orthophosphate + L-Glutamine (R00253, EC 6.3.1.2). Catalysed by glutamine synthetase: X953_11465, X953_16080.
* L-Glutamine => L-Glutamate. 2 L-Glutamate + NADP+ <=> L-Glutamine + 2-Oxoglutarate + NADPH + H+ (R00114, EC 1.4.1.13). Catalysed by glutamate synthase (NADPH) large chain: X953_16090; glutamate synthase (NADPH) small chain: X953_16085.
* Glycine <=> L-Serine. 5,10-Methylenetetrahydrofolate + Glycine + H2O <=> Tetrahydrofolate + L-Serine (R00945, EC 2.1.2.1). Catalysed by glycine hydroxymethyltransferase: glyA (X953_17330).
* L-Serine => Pyruvate. L-Serine <=> Pyruvate + Ammonia (R00220, EC 4.3.1.17, 4.3.1.19). Catalysed by L-serine dehydratase: X953_12135, X953_12140; threonine dehydratase: X953_14575, eutB.
* (S)-1-Pyrroline-5-carboxylate => L-Proline. L-Proline + NAD+ <=> (S)-1-Pyrroline-5-carboxylate + NADH + H+ (R01248, EC 1.5.1.2). Catalysed by pyrroline-5-carboxylate reductase: X953_00115.
* O-Phospho-L-serine => L-Cysteine. O-Phospho-L-serine + Hydrogen sulfide <=> L-Cysteine + Orthophosphate (R07274, EC 2.5.1.47). Catalysed by cysteine synthase: X953_00480, X953_11265.
* L-Histidinol => L-Histidine. L-Histidinol + 2 NAD+ + H2O <=> L-Histidine + 2 NADH + 2 H+ (R01158, EC 1.1.1.23). Catalysed by histidinol dehydrogenase: X953_02635.
* L-Leucine <=> 4-Methyl-2-oxopentanoate. L-Leucine + 2-Oxoglutarate <=> 4-Methyl-2-oxopentanoate + L-Glutamate (R01090, EC 2.6.1.42). Catalysed by branched-chain amino acid aminotransferase: X953_04610.

Modules complete in this genome:
* Lysine biosynthesis, DAP aminotransferase pathway, aspartate => lysine (M00527)
* Valine/isoleucine biosynthesis, pyruvate => valine / 2-oxobutanoate => isoleucine (M00019)
* Cysteine biosynthesis, serine => cysteine (M00021)
* Shikimate pathway, phosphoenolpyruvate + erythrose-4P => chorismate (M00022)
* Tryptophan biosynthesis, chorismate => tryptophan (M00023)
* Histidine biosynthesis, PRPP => histidine (M00026)
* Ornithine biosynthesis, glutamate => ornithine (M00028)
* Ectoine biosynthesis, aspartate => ectoine (M00033)
* Citrate cycle, first carbon oxidation, oxaloacetate => 2-oxoglutarate (M00010)
* Glycolysis, core module involving three-carbon compounds (M00002)
* PRPP biosynthesis, ribose-5P => PRPP (M00005)
* Lysine biosynthesis, acetyl-DAP pathway, aspartate => lysine (M00525)
* Pentose phosphate pathway, non-oxidative phase, fructose-6P => ribose-5P (M00007)
* Proline biosynthesis, glutamate => proline (M00015)
* Isoleucine biosynthesis, threonine => 2-oxobutanoate => isoleucine (M00570)
* Arginine biosynthesis, ornithine => arginine (M00844)
